AGORA2 Bifidobacterium adolescentis L2 32: Alanine and aspartate metabolism
Organism: Bifidobacterium adolescentis L2 32
9 reactions and 17 genes.

1. Alanine Racemase, EC 5.1.1.1
   L-alanine <=> D-alanine  (cytosol)
   Genes: 411481.5.818.peg

2. D-alanine--D-alanine ligase (EC 6.3.2.4)
   2 D-alanine + ATP => ADP + D-Alanyl-D-alanine + proton + hydrogenphosphate  (cytosol)

3. N-Acetyl-L-Aspartate Amidohydrolase, EC 3.5.1.15
   N-acetyl-L-aspartate(2-) + Water => Acetate + L-aspartate  (cytosol)
   Genes: WP_003807065.1 or WP_003809159.1 or BIFADO_RS05690 or BIFADO_RS01460

4. Argininosuccinate Synthase, EC 6.3.4.5
   L-aspartate + ATP + L-citrulline => AMP + N(omega)-(L-Arginino)succinate + proton + Diphosphate  (cytosol)
   Genes: 411481.5.1581_23.peg

5. Argininosuccinate Lyase, EC 4.3.2.1
   N(omega)-(L-Arginino)succinate <=> L-arginine + Fumarate  (cytosol)
   Genes: 411481.5.1580_26.peg or 411481.5.897_25.peg

6. Asparagine Synthase (Glutamine-Hydrolysing), EC 6.3.5.4
   L-aspartate + ATP + L-glutamine + Water => AMP + L-asparagine + L-glutamate + proton + Diphosphate  (cytosol)
   Genes: 411481.5.1782_11.peg

7. L-Asparagine:hydroxylamine gamma-aspartyltransferase
   L-asparagine + proton + Hydroxylamine <=> L-Aspartylhydroxamate + Ammonium  (cytosol)
   Genes: WP_003808412.1

8. L-Asparagine Amidohydrolase / Cyanoamino Acid Metabolism / Nitrogen Metabolism Ec:3.5.1.1 Ec:3.5.1.38
   L-asparagine + Water => L-aspartate + Ammonium  (cytosol)
   Genes: 411481.5.347_16.peg

9. Aspartate Transaminase, EC 2.6.1.1
   2-Oxoglutarate + L-aspartate <=> L-glutamate + Oxaloacetate  (cytosol)
   Genes: 411481.5.1954.peg or 411481.5.505.peg or 411481.5.554.peg or 411481.5.577.peg or 411481.5.75.peg or 411481.5.843.peg

Genes: 411481.5.818.peg, 411481.5.1580_26.peg, 411481.5.897_25.peg, 411481.5.1581_23.peg, 411481.5.1782_11.peg, 411481.5.1954.peg, 411481.5.505.peg, 411481.5.554.peg, 411481.5.577.peg, 411481.5.75.peg, 411481.5.843.peg, WP_003808412.1, WP_003807065.1, WP_003809159.1, BIFADO_RS05690, BIFADO_RS01460, 411481.5.347_16.peg